One subsystem of AGORA2 Streptococcus agalactiae BSU174, a genome-scale metabolic model of Streptococcus agalactiae BSU174, version 2.01: 10 reactions.

1. Cobinamide adenyltransferase, EC 2.5.1.17
   ATP + Cobinamide + H+ <-> Adenosyl cobinamide + triphosphate(5-)  (cytosol)

2. Adenosyl cobinamide kinase, EC 2.7.1.156
   Adenosyl cobinamide + ATP -> Adenosyl cobinamide phosphate + ADP + H+  (cytosol)

3. Adenosyl cobinamide phosphate guanyltransferase, EC 2.7.1.156
   Adenosyl cobinamide phosphate + GTP + H+ -> Adenosine-GDP-cobinamide + Diphosphate  (cytosol)

4. Adenosylcobalamin 5-phosphate synthase, EC 3.1.3.73
   Adenosine-GDP-cobinamide + N1-(alpha-D-ribosyl)-5,6-dimethylbenzimidazole -> Adenosylcobalamin + GMP + H+  (cytosol)

5. Oxygen Independent coproporphyrinogen-III oxidase, EC 1.3.99.22
   2 S-Adenosyl-L-methionine + Coproporphyrinogen III -> 2 CO2 + 2 5-Deoxyadenosine + 2 L-methionine + Protoporphyrinogen IX  (cytosol)

6. protoporphyrinogen oxidase (anaerobic), EC 1.3.3.4
   3 Fumarate + Protoporphyrinogen IX -> Protoporphyrin + 3 Succinate  (cytosol)

7. alpha-ribazole 5-phosphate phosphatase, EC 3.1.3.-
   N1-(5-Phospho-alpha-D-ribosyl)-5,6-dimethylbenzimidazole + H2O -> phosphate + N1-(alpha-D-ribosyl)-5,6-dimethylbenzimidazole  (cytosol)

8. uroporphyrinogen methyltransferase, EC 2.1.1.107
   2 S-Adenosyl-L-methionine + Uroporphyrinogen III -> 2 S-Adenosyl-L-homocysteine + dihydrosirohydrochlorin + H+  (cytosol)

9. sirohydrochlorin dehydrogenase (NAD), EC 1.3.1.76, 2.1.1.107
   dihydrosirohydrochlorin + NAD+ -> H+ + NADH + sirohydrochlorin  (cytosol)

10. sirohydrochlorin ferrochelatase, EC 2.1.1.107, 1.3.1.76, 4.99.1.4
   Fe2+ + sirohydrochlorin -> 3 H+ + Siroheme  (cytosol)

Subsystem: Vitamin B12 metabolism